# Metabolic pathways - Camponotus floridanus (Florida carpenter ant) (part 7 of 9)
KEGG pathway cfo01100
Organism: Camponotus floridanus (Florida carpenter ant) (Eukaryotes > Animals > Insects > Hymenoptera)
Genes are placed on KEGG's reference pathway by orthology. The organism may not use every step.

[Further reactions]
Riboflavin <=> FMN. FMN + H2O <=> Riboflavin + Orthophosphate (R00548, EC 3.1.3.2). Catalysed by low molecular weight phosphotyrosine protein phosphatase: 105257850, 105257851; lysosomal acid phosphatase: 105254495, 105257682.
Thiamin diphosphate <=> Thiamin monophosphate. Thiamin diphosphate + H2O <=> Thiamin monophosphate + Orthophosphate (R00615, EC 3.6.1.15). Catalysed by nucleoside-triphosphatase: 105252351.
Thiamin diphosphate <=> Thiamin triphosphate. Thiamin diphosphate + ADP <=> Thiamin triphosphate + AMP (R11319, EC 2.7.4.3). Catalysed by adenylate kinase: Ak2, 105257923, Ak1.
1-Phosphatidyl-D-myo-inositol <=> Inositol 1-phosphate. 1-Phosphatidyl-D-myo-inositol + H2O <=> Inositol 1-phosphate + 1,2-Diacyl-sn-glycerol (R03332, EC 3.1.4.11). Catalysed by phosphatidylinositol phospholipase C, gamma-1: sl; phosphatidylinositol phospholipase C, beta: 105249554, 105254466, Plc21C; phosphatidylinositol phospholipase C, epsilon: 105253013.
Inositol 1-phosphate <=> myo-Inositol. Inositol 1-phosphate + H2O <=> myo-Inositol + Orthophosphate (R01185, EC 3.1.3.25). Catalysed by myo-inositol-1(or 4)-monophosphatase: 105251809, 105251810, 105251811, 105254887.
myo-Inositol <=> 2,4,6/3,5-Pentahydroxycyclohexanone. myo-Inositol + NAD+ <=> 2,4,6/3,5-Pentahydroxycyclohexanone + NADH + H+ (R01183, EC 1.1.1.18). Catalysed by myo-inositol 2-dehydrogenase / D-chiro-inositol 1-dehydrogenase: 105258709.
myo-Inositol + CDP-diacylglycerol <=> 1-Phosphatidyl-D-myo-inositol. CDP-diacylglycerol + myo-Inositol <=> CMP + 1-Phosphatidyl-D-myo-inositol (R01802, EC 2.7.8.11). Catalysed by CDP-diacylglycerol--inositol 3-phosphatidyltransferase: Pis (105254309).
1-Phosphatidyl-D-myo-inositol <=> 1-Phosphatidyl-1D-myo-inositol 3-phosphate. ATP + 1-Phosphatidyl-D-myo-inositol <=> ADP + 1-Phosphatidyl-1D-myo-inositol 3-phosphate (R03362, EC 2.7.1.137, 2.7.1.154). Catalysed by phosphatidylinositol 3-kinase: Pi3K59F (105258094); phosphatidylinositol-4-phosphate 3-kinase: Pi3K68D (105250545).
1-Phosphatidyl-D-myo-inositol <=> 1-Phosphatidyl-1D-myo-inositol 3-phosphate. 1-Phosphatidyl-1D-myo-inositol 3-phosphate + H2O <=> 1-Phosphatidyl-D-myo-inositol + Orthophosphate (R03363, EC 3.1.3.67). Catalysed by phosphatidylinositol-3,4,5-trisphosphate 3-phosphatase and dual-specificity protein phosphatase PTEN: Pten (105253074).
1-Phosphatidyl-D-myo-inositol <=> 1-Phosphatidyl-1D-myo-inositol 4-phosphate. 1-Phosphatidyl-1D-myo-inositol 4-phosphate + H2O <=> 1-Phosphatidyl-D-myo-inositol + Orthophosphate (R11680, EC 3.1.3.-). Catalysed by phosphatidylinositol 4-phosphatase: Sac1 (105252604); phosphatidylinositol 4-phosphatase: sp3 (105256229).
1-Phosphatidyl-1D-myo-inositol 4-phosphate <=> 1-Phosphatidyl-D-myo-inositol 4,5-bisphosphate. 1-Phosphatidyl-D-myo-inositol 4,5-bisphosphate + H2O <=> 1-Phosphatidyl-1D-myo-inositol 4-phosphate + Orthophosphate (R04404, EC 3.1.3.36). Catalysed by inositol polyphosphate 5-phosphatase INPP5B/F: Ocrl (105258604); inositol polyphosphate 5-phosphatase INPP5E: INPP5E (105258316); synaptojanin: Synj (105250005).
1-Phosphatidyl-1D-myo-inositol 4-phosphate <=> 1-Phosphatidyl-1D-myo-inositol 3,4-bisphosphate. ATP + 1-Phosphatidyl-1D-myo-inositol 4-phosphate <=> ADP + 1-Phosphatidyl-1D-myo-inositol 3,4-bisphosphate (R05795, EC 2.7.1.154). Catalysed by phosphatidylinositol-4-phosphate 3-kinase: Pi3K68D.
(GlcN)1 (Ino(acyl)-P)1 (Man)3 (EtN)1 (P)1 <=> (GlcN)1 (Ino(acyl)-P)1 (Man)4 (EtN)1 (P)1. Dolichyl phosphate D-mannose + G00149 <=> Dolichyl phosphate + G00140 (R07129, EC 2.4.1.-). Catalysed by GPI mannosyltransferase 4: PIG-Z (105249717).
(GlcN)1 (Ino(acyl)-P)1 (Man)4 (EtN)1 (P)1 <=> (GlcN)1 (Ino(acyl)-P)1 (Man)4 (EtN)2 (P)2. Phosphatidylethanolamine + G00140 <=> 1,2-Diacyl-sn-glycerol + G00141 (R05923, EC 2.7.-.-). Catalysed by GPI ethanolamine phosphate transferase 2/3 subunit F: PIG-F; GPI ethanolamine phosphate transferase 3 subunit O: PIG-O.
(GlcN)1 (Ino(acyl)-P)1 (Man)4 (EtN)2 (P)2 <=> (GlcN)1 (Ino(acyl)-P)1 (Man)4 (EtN)3 (P)3. Phosphatidylethanolamine + G00141 <=> 1,2-Diacyl-sn-glycerol + G00151 (R05924, EC 2.7.-.-). Catalysed by GPI ethanolamine phosphate transferase 2/3 subunit F: PIG-F; ethanolamine phosphate transferase 2 subunit G: PIG-G.
2-Polyprenyl-6-methoxyphenol <=> 2-Polyprenyl-6-methoxy-1,4-benzoquinone. 2-Polyprenyl-6-methoxyphenol + Oxygen <=> 2-Polyprenyl-6-methoxy-1,4-benzoquinone + H2O (R08773, EC 1.14.13.-). Catalysed by 4-hydroxy-3-polyprenylbenzoate 5-hydroxylase / 2-methoxy-6-polyprenylphenol 4-hydroxylase: Coq6.
2-Polyprenyl-6-methoxy-1,4-benzoquinone <=> 2-Polyprenyl-3-methyl-6-methoxy-1,4-benzoquinone. 2-Polyprenyl-6-methoxy-1,4-benzoquinone + S-Adenosyl-L-methionine <=> 2-Polyprenyl-3-methyl-6-methoxy-1,4-benzoquinone + S-Adenosyl-L-homocysteine (R08774). Catalysed by 2-methoxy-6-polyprenyl-1,4-benzoquinol methylase: Coq5.
2-Polyprenyl-3-methyl-6-methoxy-1,4-benzoquinone <=> 2-Polyprenyl-3-methyl-5-hydroxy-6-methoxy-1,4-benzoquinone. 2-Polyprenyl-3-methyl-6-methoxy-1,4-benzoquinone + Reduced acceptor + Oxygen <=> 2-Polyprenyl-3-methyl-5-hydroxy-6-methoxy-1,4-benzoquinone + Acceptor + H2O (R08775, EC 1.14.13.-). Catalysed by 3-demethoxyubiquinol 3-hydroxylase: Coq7.
L-Homocysteine <=> L-Methionine. S-Methyl-L-methionine + L-Homocysteine <=> 2 L-Methionine (R11063, EC 2.1.1.10). Catalysed by homocysteine S-methyltransferase: 105257282, 105257289.
Sucrose <=> D-Glucose + D-Fructose. Sucrose + H2O <=> D-Fructose + D-Glucose (R00801, EC 3.2.1.20). Catalysed by alpha-glucosidase: Hbg3 (105249645), 105254727, Hbg2 (105254728); lysosomal alpha-glucosidase: 105248635.
alpha,alpha-Trehalose <=> D-Glucose. alpha,alpha-Trehalose + H2O <=> 2 D-Glucose (R00010, EC 3.2.1.28). Catalysed by alpha,alpha-trehalase: 105248544, 105259343.
UDP-glucose <=> alpha,alpha'-Trehalose 6-phosphate. UDP-glucose + alpha-D-Glucose 6-phosphate <=> UDP + alpha,alpha'-Trehalose 6-phosphate (R02737, EC 2.4.1.15). Catalysed by trehalose 6-phosphate synthase/phosphatase: Tps1 (105254291).
alpha,alpha'-Trehalose 6-phosphate <=> alpha,alpha-Trehalose. alpha,alpha'-Trehalose 6-phosphate + H2O <=> alpha,alpha-Trehalose + Orthophosphate (R02778, EC 3.1.3.12). Catalysed by trehalose 6-phosphate synthase/phosphatase: Tps1.
Cellulose <=> Cellodextrin. Cellulose + H2O <=> Cellulose + Cellodextrin (R11307, EC 3.2.1.4). Catalysed by endoglucanase: 105249695, 105249697, 105249698, 105254827.
Cellodextrin <=> Cellobiose (R11308, EC 3.2.1.4). Catalysed by endoglucanase: 105249695, 105249697, 105249698, 105254827.
UDP-glucuronate <=> D-Glucuronate. UDP-glucuronate + H2O <=> UDP + D-Glucuronate (R08615, EC 2.4.1.17). Catalysed by glucuronosyltransferase: 105247907, 105251290, 105252867, 105252869, 105252870, 105256170, 105257337, 105257649, 105258008, 105258351, 105258380, 105258431, 105259400, 112637369, 112637370, 112638090, 112638484, 112639231, 112639232.
D-Glucuronolactone <=> D-Glucarate. D-Glucuronolactone + NAD+ + 2 H2O <=> D-Glucarate + NADH + H+ (R02957, EC 1.2.1.3). Catalysed by aldehyde dehydrogenase (NAD+): Aldh, 105252397; aldehyde dehydrogenase family 7 member A1: Aldh7A1.
L-Arabitol <=> L-Arabinose. L-Arabitol + NAD+ <=> L-Arabinose + NADH + H+ (R01758, EC 1.1.1.21). Catalysed by aldehyde reductase: 109609937.
L-Arabitol <=> L-Arabinose. L-Arabitol + NADP+ <=> L-Arabinose + NADPH + H+ (R01759, EC 1.1.1.21). Catalysed by aldehyde reductase: 109609937.
(GlcNAc)3 (Man)3 (Asn)1 <=> (GlcNAc)3 (LFuc)1 (Man)3 (Asn)1. GDP-L-fucose + G00014 <=> GDP + G10770 (R09319, EC 2.4.1.68). Catalysed by glycoprotein 6-alpha-L-fucosyltransferase: FucT6.
(Gal)1 (GlcNAc)3 (LFuc)1 (Man)3 (Asn)1 <=> (Gal)1 (GlcNAc)2 (LFuc)1 (Man)3 (Asn)1. G13057 + H2O <=> N-Acetyl-D-glucosamine + G13058 (R09323, EC 3.2.1.52). Catalysed by hexosaminidase: 105254769, 105257538.
(Gal)1 (GlcNAc)2 (LFuc)1 (Man)3 (Asn)1 <=> (Gal)1 (GlcNAc)2 (LFuc)2 (Man)3 (Asn)1. GDP-L-fucose + G13058 <=> GDP + G13059 (R09324, EC 2.4.1.-). Catalysed by alpha-1,3-fucosyltransferase: FucTC (105256167).
(GlcNAc)3 (LFuc)1 (Man)3 (Asn)1 <=> (GlcNAc)3 (LFuc)2 (Man)3. GDP-L-fucose + G10770 <=> GDP + G05477 (R11318, EC 2.4.1.214). Catalysed by glycoprotein 3-alpha-L-fucosyltransferase: FucTA (105253014).
(GlcNAc)3 (LFuc)2 (Man)3 <=> (GlcNAc)2 (LFuc)2 (Man)3 (Asn)1. G05477 + H2O <=> G10920 + N-Acetyl-D-glucosamine (R11317, EC 3.2.1.52). Catalysed by beta-hexosaminidase Fdl: fdl (105254246).
(GlcNAc)4 (Man)3 (Xyl)1 (Asn)1 <=> (GlcNAc)4 (LFuc)1 (Man)3 (Xyl)1 (Asn)1. GDP-L-fucose + G00179 <=> GDP + G13056 (R09318, EC 2.4.1.214). Catalysed by glycoprotein 3-alpha-L-fucosyltransferase: FucTA.
Indole-3-acetaldehyde <=> Indole-3-acetate. Indole-3-acetaldehyde + NAD+ + H2O <=> Indole-3-acetate + NADH + H+ (R02678, EC 1.2.1.3). Catalysed by aldehyde dehydrogenase (NAD+): Aldh, 105252397; aldehyde dehydrogenase family 7 member A1: Aldh7A1.
Formylanthranilate <=> Anthranilate. Formylanthranilate + H2O <=> Formate + Anthranilate (R00988, EC 3.5.1.9). Catalysed by arylformamidase: KFase.
L-Kynurenine <=> 4-(2-Aminophenyl)-2,4-dioxobutanoate. L-Kynurenine + 2-Oxoglutarate <=> 4-(2-Aminophenyl)-2,4-dioxobutanoate + L-Glutamate (R01956, EC 2.6.1.7). Catalysed by kynurenine---oxoglutarate transaminase / cysteine-S-conjugate beta-lyase / glutamine---phenylpyruvate transaminase: 105252539, 112638491; kynurenine/2-aminoadipate aminotransferase: 105248140, 105248141, 105256158, 105259526.
3-Hydroxyanthranilate <=> Cinnavalininate. 2 3-Hydroxyanthranilate + 4 Oxygen <=> Cinnavalininate + 2 Superoxide + 2 Hydrogen peroxide + 2 H+ (R02670, EC 1.11.1.6). Catalysed by catalase: Cat.
Nicotinate D-ribonucleotide <=> Nicotinate. Nicotinate D-ribonucleotide + Diphosphate + ADP + Orthophosphate <=> Nicotinate + 5-Phospho-alpha-D-ribose 1-diphosphate + ATP + H2O + H+ (R01724, EC 6.3.4.21). Catalysed by nicotinate phosphoribosyltransferase: Naprt (105249124).
Nicotinate D-ribonucleotide <=> Nicotinate D-ribonucleoside. Nicotinate D-ribonucleotide + H2O <=> Nicotinate D-ribonucleoside + Orthophosphate (R03346, EC 3.1.3.5). Catalysed by 5'-nucleotidase: Nt5b; 5'-nucleotidase: 105249430.
Nicotinate D-ribonucleoside <=> Nicotinate. Nicotinate D-ribonucleoside + Orthophosphate <=> Nicotinate + alpha-D-Ribose 1-phosphate + H+ (R02295, EC 2.4.2.1). Catalysed by purine-nucleoside phosphorylase: 105248677.
Nicotinate D-ribonucleotide <=> Nicotinate D-ribonucleoside. Nicotinate D-ribonucleotide + ADP <=> Nicotinate D-ribonucleoside + ATP (R03347, EC 2.7.1.173). Catalysed by nicotinamide/nicotinate riboside kinase: Nrk1 (105250336).
NAD+ <=> Nicotinamide. NAD+ + H2O <=> Nicotinamide + ADP-ribose (R00102, EC 3.2.2.6). Catalysed by NAD(+) hydrolase SARM1: Sarm (105248518).
NAD+ <=> NADP+. ATP + NAD+ <=> ADP + NADP+ (R00104, EC 2.7.1.23). Catalysed by NAD+ kinase: 105249420, Nadk2 (105257074), 112638919.
NAD+ <=> Nicotinamide. NAD+ + Histone N6-acetyl-L-lysine + H2O <=> Nicotinamide + Histone-L-lysine + O-Acetyl-ADP-ribose + H+ (R10633, EC 2.3.1.286). Catalysed by NAD-dependent protein deacetylase sirtuin 1: Sirt1 (105247797); NAD-dependent protein deacetylase sirtuin 2: Sirt2 (105257885); NAD-dependent protein deacetylase/lipoamidase sirtuin 4: Sirt4 (105251248); NAD-dependent protein deacetylase sirtuin 5: 105256202; NAD-dependent protein deacetylase sirtuin 6: Sirt6 (105254211); NAD-dependent protein deacetylase sirtuin 7: Sirt7 (105249518).
NAD+ <=> Nicotinamide. NAD+ + Protein N6-acetyl-L-lysine + H2O <=> Nicotinamide + Protein lysine + O-Acetyl-ADP-ribose + H+ (R10634, EC 2.3.1.286). Catalysed by NAD-dependent protein deacetylase sirtuin 1: Sirt1; NAD-dependent protein deacetylase sirtuin 2: Sirt2; NAD-dependent protein deacetylase/lipoamidase sirtuin 4: Sirt4; NAD-dependent protein deacetylase sirtuin 5: 105256202; NAD-dependent protein deacetylase sirtuin 6: Sirt6; NAD-dependent protein deacetylase sirtuin 7: Sirt7.
dGDP <=> dGTP. dGTP + Pyruvate <=> dGDP + Phosphoenolpyruvate (R01858, EC 2.7.1.40). Catalysed by pyruvate kinase: 105253004, 105253008.
dGDP <=> dGMP. ATP + dGMP <=> ADP + dGDP (R02090, EC 2.7.4.8). Catalysed by guanylate kinase: 105249181.
dCDP <=> dCMP. ATP + dCMP <=> ADP + dCDP (R01665, EC 2.7.4.14). Catalysed by UMP-CMP kinase: Dak1.
Links Enzyme N6-(lipoyl)lysine + 4-Methyl-2-oxopentanoate and [Dihydrolipoyllysine-residue (2-methylpropanoyl)transferase] S-(3-methylbutanoyl)dihydrolipoyllysine. 4-Methyl-2-oxopentanoate + Enzyme N6-(lipoyl)lysine <=> [Dihydrolipoyllysine-residue (2-methylpropanoyl)transferase] S-(3-methylbutanoyl)dihydrolipoyllysine + CO2 (R01702, EC 1.2.4.4). Catalysed by 2-oxoisovalerate dehydrogenase E1 component subunit alpha: BckdhA; 2-oxoisovalerate dehydrogenase E1 component subunit beta: BckdhB.
L-Arginine <=> N(omega)-Hydroxyarginine. L-Arginine + Oxygen + NADPH + H+ <=> N(omega)-Hydroxyarginine + NADP+ + H2O (R00558, EC 1.14.13.39). Catalysed by nitric-oxide synthase, brain: Nos (105250272).
N(omega)-Hydroxyarginine <=> Nitric oxide. NADPH + 2 N(omega)-Hydroxyarginine + 2 Oxygen + H+ <=> NADP+ + 2 Nitric oxide + 2 L-Citrulline + 2 H2O (R00111, EC 1.14.13.39). Catalysed by nitric-oxide synthase, brain: Nos.
4-Aminobutanoate <=> Homocarnosine. Homocarnosine + H2O <=> 4-Aminobutanoate + L-Histidine (R01992, EC 3.4.13.18). Catalysed by cytosolic nonspecific dipeptidase: Cndp2.
D-Arginine <=> 5-Guanidino-2-oxopentanoate. D-Arginine + H2O + Oxygen <=> 5-Guanidino-2-oxopentanoate + Ammonia + Hydrogen peroxide (R02923, EC 1.4.3.3). Catalysed by D-amino-acid oxidase: Daao2.
L-Citrulline <=> L-Arginine. 2 L-Arginine + 4 Oxygen + 3 NADPH + 3 H+ <=> 2 Nitric oxide + 2 L-Citrulline + 3 NADP+ + 4 H2O (R00557, EC 1.14.13.39). Catalysed by nitric-oxide synthase, brain: Nos.
Pyridoxal phosphate <=> Pyridoxamine phosphate. Pyridoxamine phosphate + H2O + Oxygen <=> Pyridoxal phosphate + Ammonia + Hydrogen peroxide (R00277, EC 1.4.3.5). Catalysed by pyridoxamine 5'-phosphate oxidase: 105252726.
Pyridoxamine phosphate <=> Pyridoxamine. ATP + Pyridoxamine <=> ADP + Pyridoxamine phosphate (R02493, EC 2.7.1.35). Catalysed by pyridoxine kinase: Pdxk.
Pyridoxamine phosphate <=> Pyridoxamine. Pyridoxamine + Orthophosphate <=> Pyridoxamine phosphate + H2O (R02494, EC 3.1.3.74). Catalysed by pyridoxal phosphate phosphatase PHOSPHO2: 105248101.
D-Glucono-1,5-lactone <=> D-Glucose. D-Glucose + Quinone <=> D-Glucono-1,5-lactone + Hydroquinone (R00305, EC 1.1.5.9). Catalysed by glucose 1-dehydrogenase (FAD, quinone): 105250729, 105250730, 105254825, 105255565.
Androstenedione <=> 5alpha-Androstane-3,17-dione. 5alpha-Androstane-3,17-dione + NADP+ <=> Androstenedione + NADPH + H+ (R10242, EC 1.3.1.22). Catalysed by 3-oxo-5-alpha-steroid 4-dehydrogenase 3 / polyprenol reductase: 105257288.
Androsterone <=> Androsterone glucuronide. Androsterone + UDP-glucuronate <=> Androsterone glucuronide + UDP (R02478, EC 2.4.1.17). Catalysed by glucuronosyltransferase: 105247907, 105251290, 105252867, 105252869, 105252870, 105256170, 105257337, 105257649, 105258008, 105258351, 105258380, 105258431, 105259400, 112637369, 112637370, 112638090, 112638484, 112639231, 112639232.
Estrone <=> Estrone 3-sulfate. 3'-Phosphoadenylyl sulfate + Estrone <=> Adenosine 3',5'-bisphosphate + Estrone 3-sulfate (R02350, EC 2.8.2.4). Catalysed by estrone sulfotransferase: St2 (105253437).
Estrone <=> Estradiol-17beta. Estradiol-17beta + NAD+ <=> Estrone + NADH + H+ (R02352, EC 1.1.1.62). Catalysed by 17beta-estradiol 17-dehydrogenase / very-long-chain 3-oxoacyl-CoA reductase: 105251419; 17beta-estradiol 17-dehydrogenase / 3alpha(17beta)-hydroxysteroid dehydrogenase (NAD+) / 3-oxoacyl-[acyl-carrier protein] reductase alpha subunit: 105250631, 105253158, 105253416, 105253424, 105253428, 105253434, 105253522, 105253528, 105259480, 105259485, 105259506, 109610597, 112638186.
Estriol <=> 16alpha-Hydroxyestrone. Estriol + NAD+ <=> 16alpha-Hydroxyestrone + NADH + H+ (R04681, EC 1.1.1.62). Catalysed by 17beta-estradiol 17-dehydrogenase / very-long-chain 3-oxoacyl-CoA reductase: 105251419; 17beta-estradiol 17-dehydrogenase / 3alpha(17beta)-hydroxysteroid dehydrogenase (NAD+) / 3-oxoacyl-[acyl-carrier protein] reductase alpha subunit: 105250631, 105253158, 105253416, 105253424, 105253428, 105253434, 105253522, 105253528, 105259480, 105259485, 105259506, 109610597, 112638186.
Estriol <=> 16alpha-Hydroxyestrone. Estriol + NADP+ <=> 16alpha-Hydroxyestrone + NADPH + H+ (R04682, EC 1.1.1.62). Catalysed by 17beta-estradiol 17-dehydrogenase / very-long-chain 3-oxoacyl-CoA reductase: 105251419; 17beta-estradiol 17-dehydrogenase / 3alpha(17beta)-hydroxysteroid dehydrogenase (NAD+) / 3-oxoacyl-[acyl-carrier protein] reductase alpha subunit: 105250631, 105253158, 105253416, 105253424, 105253428, 105253434, 105253522, 105253528, 105259480, 105259485, 105259506, 109610597, 112638186.
Estrone <=> Estradiol-17beta. Estradiol-17beta + NADP+ <=> Estrone + NADPH + H+ (R02353, EC 1.1.1.62). Catalysed by 17beta-estradiol 17-dehydrogenase / very-long-chain 3-oxoacyl-CoA reductase: 105251419; 17beta-estradiol 17-dehydrogenase / 3alpha(17beta)-hydroxysteroid dehydrogenase (NAD+) / 3-oxoacyl-[acyl-carrier protein] reductase alpha subunit: 105250631, 105253158, 105253416, 105253424, 105253428, 105253434, 105253522, 105253528, 105259480, 105259485, 105259506, 109610597, 112638186.
Thymidine <=> dTMP. ATP + Thymidine <=> ADP + dTMP (R01567, EC 2.7.1.145). Catalysed by deoxynucleoside kinase: 105248838, dnk.
Thymidine <=> dTMP. dTMP + H2O <=> Thymidine + Orthophosphate (R01569, EC 3.1.3.5, 3.1.3.89). Catalysed by 5'-nucleotidase: Nt5b; 5'-deoxynucleotidase: 112637034; 5'-nucleotidase: 105249430.
Biotin <=> Biotinyl-5'-AMP. ATP + Biotin <=> Diphosphate + Biotinyl-5'-AMP (R01074, EC 6.3.4.10, 6.3.4.11, 6.3.4.15, 6.3.4.9). Catalysed by biotin---protein ligase: Hcs (105254823).
Biotinyl-5'-AMP <=> Holo-[carboxylase]. Biotinyl-5'-AMP + Apo-[carboxylase] <=> AMP + Holo-[carboxylase] (R05145, EC 6.3.4.10, 6.3.4.11, 6.3.4.15, 6.3.4.9). Catalysed by biotin---protein ligase: Hcs.
HCO3- <=> CO2. HCO3- + H+ <=> CO2 + H2O (R10092, EC 4.2.1.1). Catalysed by carbonic anhydrase: 105252097, 105252131, 105254023, CAH1 (105259274), 112639286, 112639287; carbonic anhydrase: CAHbeta (105254402).
Starch <=> Dextrin. Starch <=> Dextrin + Maltose (R02112, EC 3.2.1.1). Catalysed by alpha-amylase: 105255479, 105255480, 105255502.
Maltodextrin <=> Maltose. Maltodextrin + H2O <=> Maltose (R11262, EC 3.2.1.1). Catalysed by alpha-amylase: 105255479, 105255480, 105255502.
Maltose <=> D-Glucose. Maltose + H2O <=> 2 D-Glucose (R00028, EC 3.2.1.20). Catalysed by alpha-glucosidase: Hbg3, 105254727, Hbg2; lysosomal alpha-glucosidase: 105248635.
S-Adenosyl-L-homocysteine <=> S-Adenosyl-L-methionine. S-Adenosyl-L-methionine + Glycine <=> S-Adenosyl-L-homocysteine + Sarcosine (R00367, EC 2.1.1.20). Catalysed by glycine N-methyltransferase: Gnmt (105256576).
6-Pyruvoyltetrahydropterin <=> 6-Lactoyl-5,6,7,8-tetrahydropterin. 6-Lactoyl-5,6,7,8-tetrahydropterin + NADP+ <=> 6-Pyruvoyltetrahydropterin + NADPH + H+ (R04285, EC 1.1.1.184, 1.1.1.21). Catalysed by aldehyde reductase: 109609937; carbonyl reductase 1: 105250549.
6-Lactoyl-5,6,7,8-tetrahydropterin <=> Tetrahydrobiopterin. Tetrahydrobiopterin + NADP+ <=> 6-Lactoyl-5,6,7,8-tetrahydropterin + NADPH + H+ (R01813, EC 1.1.1.153). Catalysed by sepiapterin reductase: Sptr.
Tetrahydrobiopterin <=> Dihydrobiopterin. Dihydrobiopterin + NADH + H+ <=> Tetrahydrobiopterin + NAD+ (R01793, EC 1.5.1.34). Catalysed by dihydropteridine reductase: Dhpr (105258835).
7,8-Dihydrobiopterin <=> Sepiapterin. 7,8-Dihydrobiopterin + NADP+ <=> Sepiapterin + NADPH + H+ (R02975, EC 1.1.1.153, 1.1.1.184). Catalysed by sepiapterin reductase: Sptr; carbonyl reductase 1: 105250549.
Tetrahydrobiopterin <=> Dihydrobiopterin. Dihydrobiopterin + NADPH + H+ <=> Tetrahydrobiopterin + NADP+ (R01794, EC 1.5.1.34). Catalysed by dihydropteridine reductase: Dhpr.
Tetrahydrobiopterin <=> 4a-Hydroxytetrahydrobiopterin. L-Phenylalanine + Tetrahydrobiopterin + Oxygen <=> L-Tyrosine + 4a-Hydroxytetrahydrobiopterin (R07211, EC 1.14.16.1). Catalysed by phenylalanine-4-hydroxylase: Hn.
4a-Hydroxytetrahydrobiopterin <=> Dihydrobiopterin. 4a-Hydroxytetrahydrobiopterin <=> Dihydrobiopterin + H2O (R04734, EC 4.2.1.96). Catalysed by 4a-hydroxytetrahydrobiopterin dehydratase: Pcd (105250937).
Tetrahydrobiopterin <=> 4a-Hydroxytetrahydrobiopterin. L-Tyrosine + Tetrahydrobiopterin + Oxygen <=> 3,4-Dihydroxy-L-phenylalanine + 4a-Hydroxytetrahydrobiopterin (R07212, EC 1.14.16.2). Catalysed by tyrosine 3-monooxygenase: ple.
Tetrahydrobiopterin <=> 4a-Hydroxytetrahydrobiopterin. L-Tryptophan + Tetrahydrobiopterin + Oxygen <=> 5-Hydroxy-L-tryptophan + 4a-Hydroxytetrahydrobiopterin (R07213, EC 1.14.16.4). Catalysed by tryptophan 5-monooxygenase: Trhn.
Tetrahydrobiopterin <=> 6-(1'-Hydroxy-2'-oxopropyl)-tetrahydropterin. Tetrahydrobiopterin + NADP+ <=> 6-(1'-Hydroxy-2'-oxopropyl)-tetrahydropterin + NADPH + H+ (R11764, EC 1.1.1.21). Catalysed by aldehyde reductase: 109609937.
6-(1'-Hydroxy-2'-oxopropyl)-tetrahydropterin <=> 6-Pyruvoyltetrahydropterin. 6-(1'-Hydroxy-2'-oxopropyl)-tetrahydropterin + NADP+ <=> 6-Pyruvoyltetrahydropterin + NADPH + H+ (R11763, EC 1.1.1.153). Catalysed by sepiapterin reductase: Sptr.
Tetrahydrobiopterin <=> 7,8-Dihydrobiopterin. Tetrahydrobiopterin + NADP+ <=> 7,8-Dihydrobiopterin + NADPH + H+ (R11765, EC 1.5.1.3). Catalysed by dihydrofolate reductase: Dhfr.
N-Acetylneuraminate <=> N-Acetyl-D-mannosamine. N-Acetylneuraminate <=> N-Acetyl-D-mannosamine + Pyruvate (R01811, EC 4.1.3.3). Catalysed by N-acetylneuraminate lyase: 105253017.
Very-long-chain acyl-CoA <=> Very-long-chain trans-2,3-dehydroacyl-CoA. Very-long-chain acyl-CoA + NADP+ <=> Very-long-chain trans-2,3-dehydroacyl-CoA + NADPH + H+ (R10828, EC 1.3.1.93). Catalysed by very-long-chain enoyl-CoA reductase: Sc2 (105259215).
Sphinganine <=> Sphinganine 1-phosphate. ATP + Sphinganine <=> ADP + Sphinganine 1-phosphate (R02976, EC 2.7.1.91). Catalysed by sphingosine kinase: Sk2.
Sphinganine 1-phosphate <=> Ethanolamine phosphate. Sphinganine 1-phosphate <=> Ethanolamine phosphate + Hexadecanal (R02464, EC 4.1.2.27). Catalysed by sphinganine-1-phosphate aldolase: Sply.
Ethanolamine phosphate <=> Acetaldehyde. Ethanolamine phosphate + H2O <=> Acetaldehyde + Ammonia + Orthophosphate (R00748, EC 4.2.3.2). Catalysed by ethanolamine-phosphate phospho-lyase: 105254428.
Sphinganine <=> Dihydroceramide. Dihydroceramide + H2O <=> Fatty acid + Sphinganine (R06518, EC 3.5.1.23). Catalysed by neutral ceramidase: CDase.
Sphinganine <=> Sphinganine 1-phosphate. Sphinganine 1-phosphate + H2O <=> Sphinganine + Orthophosphate (R06520, EC 3.1.3.4). Catalysed by phospholipid phosphatase: 105253248, wun; sphingosine-1-phosphate phosphatase 1: 105256695.
Phytosphingosine <=> Phytoceramide. Phytoceramide + H2O <=> Fatty acid + Phytosphingosine (R06528, EC 3.5.1.23). Catalysed by neutral ceramidase: CDase.
N-Acylsphingosine <=> Ceramide 1-phosphate. ATP + N-Acylsphingosine <=> ADP + Ceramide 1-phosphate (R01495, EC 2.7.1.138). Catalysed by ceramide kinase: Cerk (105254556).
N-Acylsphingosine <=> Sphingosine. Acyl-CoA + Sphingosine <=> CoA + N-Acylsphingosine (R01496, EC 2.3.1.291). Catalysed by sphingoid base N-palmitoyltransferase: schlank.
Sphingosine <=> Psychosine. UDP-alpha-D-galactose + Sphingosine <=> UDP + Psychosine (R01928, EC 2.4.1.47). Catalysed by ceramide galactosyltransferase: Ugt50B3.
Sphingosine <=> Sphingosine 1-phosphate. Sphingosine 1-phosphate + H2O <=> Sphingosine + Orthophosphate (R06521, EC 3.1.3.4). Catalysed by phospholipid phosphatase: 105253248, wun; sphingosine-1-phosphate phosphatase 1: 105256695.
N-Acylsphingosine <=> Glucosylceramide. Glucosylceramide + H2O <=> D-Glucose + N-Acylsphingosine (R01498, EC 3.2.1.45). Catalysed by glucosylceramidase: 105249005, 105257874, 112639910.
N-Acylsphingosine <=> Sphingomyelin. Sphingomyelin + H2O <=> N-Acylsphingosine + Choline phosphate (R02541, EC 3.1.4.12). Catalysed by sphingomyelin phosphodiesterase: 105249440, 105249886, 112637142; sphingomyelin phosphodiesterase 2: nSMase (105251541); sphingomyelin phosphodiesterase 4: 105257857.
N-Acylsphingosine <=> Ceramide 1-phosphate. Ceramide 1-phosphate + H2O <=> N-Acylsphingosine + Orthophosphate (R06522, EC 3.1.3.4). Catalysed by phospholipid phosphatase: 105253248, wun; sphingosine-1-phosphate phosphatase 1: 105256695.
N-Acylsphingosine <=> Sphingomyelin. N-Acylsphingosine + Phosphatidylcholine <=> Sphingomyelin + 1,2-Diacyl-sn-glycerol (R08969, EC 2.7.8.27). Catalysed by sphingomyelin synthase / ceramide phosphoethanolamine synthase / phosphatidylethanolamine phospholipase C: 105253937.
S-(Hydroxymethyl)glutathione <=> S-Formylglutathione. S-(Hydroxymethyl)glutathione + NAD+ <=> S-Formylglutathione + NADH + H+ (R06983, EC 1.1.1.284). Catalysed by S-(hydroxymethyl)glutathione dehydrogenase / alcohol dehydrogenase: Fdh.
S-Formylglutathione <=> Formate. S-Formylglutathione + H2O <=> Formate + Glutathione (R00527, EC 3.1.2.12). Catalysed by S-formylglutathione hydrolase: 105252297.
(GlcNAc)2 (Man)5 (Asn)1 <=> (GlcNAc)3 (Man)5 (Asn)1. UDP-N-acetyl-D-glucosamine + G00012 <=> UDP + G00013 (R05983, EC 2.4.1.101). Catalysed by alpha-1,3-mannosyl-glycoprotein beta-1,2-N-acetylglucosaminyltransferase: Mgat1 (105257572).
(GalNAc)2 (GlcA)1 (S)2 <=> DWA-2. G12336 + H2O <=> DWA-2 + N-Acetylgalactosamine 4-sulfate (R07825, EC 3.2.1.35). Catalysed by hyaluronoglucosaminidase: 105251112.
Molybdoenzyme molybdenum cofactor <=> Thio-molybdenum cofactor. Molybdoenzyme molybdenum cofactor + L-Cysteine + Reduced acceptor + H+ <=> Thio-molybdenum cofactor + L-Alanine + H2O + Acceptor (R11583, EC 2.8.1.9). Catalysed by molybdenum cofactor sulfurtransferase: mal (105259179).
gamma-L-Glutamyl-L-cysteine <=> 5-Oxoproline + L-Cysteine (R02743, EC 4.3.2.9). Catalysed by gamma-glutamylcyclotransferase: 112639205, 112639212.
5-Oxoproline <=> L-Glutamate. ATP + 5-Oxoproline + 2 H2O <=> ADP + Orthophosphate + L-Glutamate (R00251, EC 3.5.2.9). Catalysed by 5-oxoprolinase (ATP-hydrolysing): 105258026.
Propanoate <=> Propanoyl-CoA. ATP + Propanoate + CoA <=> AMP + Diphosphate + Propanoyl-CoA (R00925, EC 6.2.1.1, 6.2.1.17). Catalysed by acetyl-CoA synthetase: AcCoAS; propionyl-CoA synthetase: 105248076.
D-Tagatose 6-phosphate <=> D-Tagatose 1,6-bisphosphate. D-Tagatose 6-phosphate + ATP <=> D-Tagatose 1,6-bisphosphate + ADP (R03236, EC 2.7.1.11). Catalysed by 6-phosphofructokinase 1: Pfk.
D-Tagatose 6-phosphate <=> D-Tagatose 1,6-bisphosphate. CTP + D-Tagatose 6-phosphate <=> CDP + D-Tagatose 1,6-bisphosphate (R03237, EC 2.7.1.11). Catalysed by 6-phosphofructokinase 1: Pfk.
D-Tagatose 6-phosphate <=> D-Tagatose 1,6-bisphosphate. UTP + D-Tagatose 6-phosphate <=> UDP + D-Tagatose 1,6-bisphosphate (R03238, EC 2.7.1.11). Catalysed by 6-phosphofructokinase 1: Pfk.
D-Tagatose 6-phosphate <=> D-Tagatose 1,6-bisphosphate. ITP + D-Tagatose 6-phosphate <=> IDP + D-Tagatose 1,6-bisphosphate (R03239, EC 2.7.1.11). Catalysed by 6-phosphofructokinase 1: Pfk.
D-myo-Inositol 1,4,5-trisphosphate <=> 1D-myo-Inositol 1,4-bisphosphate. D-myo-Inositol 1,4,5-trisphosphate + H2O <=> 1D-myo-Inositol 1,4-bisphosphate + Orthophosphate (R03394, EC 3.1.3.56). Catalysed by inositol polyphosphate 5-phosphatase INPP5A: 5PtaseI; inositol polyphosphate 5-phosphatase INPP5J/K: 105255446.
1D-myo-Inositol 1,4-bisphosphate <=> myo-Inositol 4-phosphate. 1D-myo-Inositol 1,4-bisphosphate + H2O <=> myo-Inositol 4-phosphate + Orthophosphate (R03393, EC 3.1.3.57). Catalysed by inositol polyphosphate 1-phosphatase: Ipp.
myo-Inositol 4-phosphate <=> myo-Inositol. myo-Inositol 4-phosphate + H2O <=> myo-Inositol + Orthophosphate (R01186, EC 3.1.3.25). Catalysed by myo-inositol-1(or 4)-monophosphatase: 105251809, 105251810, 105251811, 105254887.
D-myo-Inositol 1,4,5-trisphosphate <=> 1D-myo-Inositol 1,3,4,5-tetrakisphosphate. 1D-myo-Inositol 1,3,4,5-tetrakisphosphate + H2O <=> D-myo-Inositol 1,4,5-trisphosphate + Orthophosphate (R03434, EC 3.1.3.62). Catalysed by multiple inositol-polyphosphate phosphatase / 2,3-bisphosphoglycerate 3-phosphatase: Mipp1, Mipp2.
1D-myo-Inositol 1,3,4,5-tetrakisphosphate <=> 1D-myo-Inositol 1,3,4-trisphosphate. ATP + 1D-myo-Inositol 1,3,4-trisphosphate <=> ADP + 1D-myo-Inositol 1,3,4,5-tetrakisphosphate (R03428, EC 2.7.1.159). Catalysed by inositol-1,3,4-trisphosphate 5/6-kinase / inositol-tetrakisphosphate 1-kinase: 105250081.
D-myo-Inositol 1,4,5-trisphosphate <=> 1D-myo-Inositol 1,4,5,6-tetrakisphosphate. ATP + D-myo-Inositol 1,4,5-trisphosphate <=> ADP + 1D-myo-Inositol 1,4,5,6-tetrakisphosphate (R05800, EC 2.7.1.151). Catalysed by inositol-polyphosphate multikinase: Ipk2.
1D-myo-Inositol 1,4,5,6-tetrakisphosphate <=> 1D-myo-Inositol 1,3,4,5,6-pentakisphosphate. ATP + 1D-myo-Inositol 1,4,5,6-tetrakisphosphate <=> ADP + 1D-myo-Inositol 1,3,4,5,6-pentakisphosphate (R05801, EC 2.7.1.151). Catalysed by inositol-polyphosphate multikinase: Ipk2.
4-Aminobutyraldehyde <=> 4-Aminobutanoate. 4-Aminobutyraldehyde + NADP+ + H2O <=> 4-Aminobutanoate + NADPH + H+ (R01986, EC 1.2.1.3). Catalysed by aldehyde dehydrogenase (NAD+): Aldh, 105252397; aldehyde dehydrogenase family 7 member A1: Aldh7A1.
4-Aminobutyraldehyde <=> 4-Aminobutanoate. 4-Aminobutyraldehyde + NAD+ + H2O <=> 4-Aminobutanoate + NADH + H+ (R02549, EC 1.2.1.3). Catalysed by aldehyde dehydrogenase (NAD+): Aldh, 105252397; aldehyde dehydrogenase family 7 member A1: Aldh7A1.
Putrescine <=> N-Acetylputrescine. Acetyl-CoA + Putrescine <=> CoA + N-Acetylputrescine (R01154, EC 2.3.1.57). Catalysed by diamine N-acetyltransferase: 105253996.
Spermidine <=> Spermine. S-Adenosylmethioninamine + Spermidine <=> 5'-Methylthioadenosine + Spermine (R02869, EC 2.5.1.22). Catalysed by spermine synthase: Sms (105258881).
5-Hydroxy-N-formylkynurenine <=> 5-Hydroxykynurenine. 5-Hydroxy-N-formylkynurenine + H2O <=> 5-Hydroxykynurenine + Formate (R04911, EC 3.5.1.9). Catalysed by arylformamidase: KFase.
3,4-Dihydroxymandelaldehyde <=> 3,4-Dihydroxyphenylethyleneglycol. 3,4-Dihydroxyphenylethyleneglycol + NAD+ <=> 3,4-Dihydroxymandelaldehyde + NADH + H+ (R04880, EC 1.1.1.1). Catalysed by S-(hydroxymethyl)glutathione dehydrogenase / alcohol dehydrogenase: Fdh.
L-Glutamate 5-semialdehyde <=> L-Glutamate. L-Glutamate 5-semialdehyde + NAD+ + H2O <=> L-Glutamate + NADH + H+ (R00245, EC 1.2.1.88). Catalysed by 1-pyrroline-5-carboxylate dehydrogenase: P5CDh1.
3'-Phosphoadenylyl sulfate <=> Adenylyl sulfate. 3'-Phosphoadenylyl sulfate + H2O <=> Adenylyl sulfate + Orthophosphate (R00508, EC 3.1.3.7). Catalysed by 3'(2'), 5'-bisphosphate nucleotidase: 105256471; Golgi-resident PAP phosphatase: 105258053.
D-Galactose <=> Galactitol. D-Galactose + NADH + H+ <=> Galactitol + NAD+ (R01093, EC 1.1.1.21). Catalysed by aldehyde reductase: 109609937.
D-Galactose <=> Galactitol. D-Galactose + NADPH + H+ <=> Galactitol + NADP+ (R01095, EC 1.1.1.21). Catalysed by aldehyde reductase: 109609937.
